# Cardiolipin Biosynthesis CL(a-13:0/a-17:0/i-13:0/i-19:0) (SMP0044426, PW045330)

Organism: Homo sapiens
Category: Disease

## Summary
Cardiolipin (CL) is an important component of the inner mitochondrial membrane where it constitutes about 20% of the total lipid composition. It is essential for the optimal function of numerous enzymes that are involved in mitochondrial energy metabolism. (Wikipedia) Cardiolipin biosynthesis occurs mainly in the mitochondria, but there also exists an alternative synthesis route for CDP-diacylglycerol that takes place in the endoplasmic reticulum. This second route may supplement this pathway. All membrane-localized enzymes are coloured dark green in the image. First, dihydroxyacetone phosphate (or glycerone phosphate) from glycolysis is used by the cytosolic enzyme glycerol-3-phosphate dehydrogenase [NAD(+)] to synthesize sn-glycerol 3-phosphate. Second, the mitochondrial outer membrane enzyme glycerol-3-phosphate acyltransferase esterifies an acyl-group to the sn-1 position of sn-glycerol 3-phosphate to form 1-acyl-sn-glycerol 3-phosphate (lysophosphatidic acid or LPA). Third, the enzyme 1-acyl-sn-glycerol-3-phosphate acyltransferase converts LPA into phosphatidic acid (PA or 1,2-diacyl-sn-glycerol 3-phosphate) by esterifying an acyl-group to the sn-2 position of the glycerol backbone. PA is then transferred to the inner mitochondrial membrane to continue cardiolipin synthesis. Fourth, magnesium-dependent phosphatidate cytidylyltransferase catalyzes the conversion of PA into CDP-diacylglycerol. Fifth, CDP-diacylglycerol--glycerol-3-phosphate 3-phosphatidyltransferase synthesizes phosphatidylglycerophosphate (PGP). Sixth, phosphatidylglycerophosphatase and protein-tyrosine phosphatase dephosphorylates PGP to form phosphatidylglycerol (PG). Last, cardiolipin synthase catalyzes the synthesis of cardiolipin by transferring a phosphatidyl group from a second CDP-diacylglycerol to PG. It requires a divalent metal cation cofactor. Newly synthesized cardiolipins undergo remodeling, a process carried out by the enzyme tafazzin. A mutated tafazzin gene disrupts this post-synthetic remodeling and causes Barth syndrome (BTHS), an X-linked human disease (PMID: 16973164). BTHS patients seem to lack acyl specificity and consequently, many potential cardiolipin species can exist (PMID: 16226238).

## Steps
1. NADH + Dihydroxyacetone phosphate + Hydrogen Ion => NAD + Glycerol 3-phosphate; catalysed by Glycerol-3-phosphate dehydrogenase [NAD(+)], cytoplasmic (GPD1)
2. Anteisotridecanoyl-CoA + Glycerol 3-phosphate => Coenzyme A + LPA(a-13:0/0:0); catalysed by Glycerol-3-phosphate acyltransferase 1, mitochondrial (GPAM)
3. Anteisoheptadecanoyl-CoA + LPA(a-13:0/0:0) => Coenzyme A + PA(a-13:0/a-17:0); catalysed by 1-acyl-sn-glycerol-3-phosphate acyltransferase epsilon (AGPAT5)
4. Cytidine triphosphate + PA(a-13:0/a-17:0) => CDP-DG(a-13:0/a-17:0) + Pyrophosphate; catalysed by Phosphatidate cytidylyltransferase 2 (CDS2); EC 2.7.7.41
5. CDP-DG(a-13:0/a-17:0) + Glycerol 3-phosphate => Cytidine monophosphate + PGP(a-13:0/a-17:0); catalysed by CDP-diacylglycerol--glycerol-3-phosphate 3-phosphatidyltransferase, mitochondrial (PGS1); EC 2.7.8.5
6. Water + PGP(a-13:0/a-17:0) => PG(a-13:0/a-17:0) + Phosphate; catalysed by Phosphatidylglycerophosphatase and protein-tyrosine phosphatase 1 (PTPMT1)
7. PG(a-13:0/a-17:0) + CDP-DG(i-13:0/i-19:0) => Cytidine monophosphate + CL(a-13:0/a-17:0/i-13:0/i-19:0); catalysed by Cardiolipin synthase (CRLS1)

## Linked pathways
Glycolysis via Dihydroxyacetone phosphate

## Proteins
Phosphatidate cytidylyltransferase 2 (CDS2, O95674); Cardiolipin synthase (CRLS1, Q9UJA2); CDP-diacylglycerol--glycerol-3-phosphate 3-phosphatidyltransferase, mitochondrial (PGS1, Q32NB8); Glycerol-3-phosphate acyltransferase 1, mitochondrial (GPAM, Q9HCL2); Glycerol-3-phosphate dehydrogenase [NAD(+)], cytoplasmic (GPD1, P21695); Phosphatidylglycerophosphatase and protein-tyrosine phosphatase 1 (PTPMT1, Q8WUK0); 1-acyl-sn-glycerol-3-phosphate acyltransferase epsilon (AGPAT5, Q9NUQ2)

## Metabolites
Anteisoheptadecanoyl-CoA; Anteisotridecanoyl-CoA; CDP-DG(a-13:0/a-17:0); CDP-DG(i-13:0/i-19:0); CL(a-13:0/a-17:0/i-13:0/i-19:0); Coenzyme A; Cytidine monophosphate; Cytidine triphosphate; Dihydroxyacetone phosphate; Glycerol 3-phosphate; Hydrogen Ion; LPA(a-13:0/0:0); NAD; NADH; PA(a-13:0/a-17:0); PG(a-13:0/a-17:0); PGP(a-13:0/a-17:0); Phosphate; Pyrophosphate; Water

## References
PMID 16678169, PMID 21173190, PMID 22409430, PMID 18238778, PMID 16460752, PMID 24549054, PMID 7772607, PMID 14702039, PMID 17974005